Path2Models BMID000000140603: Pentose and glucuronate interconversions
Organism: Synechococcus sp. (strain WH7803)
4 reactions and 4 genes.
The model assigns no subsystems; reactions are grouped by the KEGG pathway of their KEGG reaction, so a group may be only a fragment of its pathway. Arrows are two-way because the pipeline did not curate directions.

reaction | equation | compartment | EC | gene rule | PMID
MNXR4653_i: D-Ribulose-5-phosphate 3-epimerase | D-xylulose 5-phosphate(2-) <-> D-ribulose 5-phosphate(2-) | intracellular | 5.1.3.1 | SynWH7803_1301 | -
MNXR35620_i: ATP:D-xylulose 5-phosphotransferase | H(+) + D-xylulose 5-phosphate(2-) + ADP <-> ATP + D-Xylulose | intracellular | 2.7.1.17 | SynWH7803_0166 | -
MNXR24865_i: UDP-glucose:NAD+ 6-oxidoreductase | H2O + UDP-D-glucose(2-) + 2 NAD(+) <-> 3 H(+) + 2 NADH(2-) + UDP-alpha-D-glucuronate(3-) | intracellular | 1.1.1.22 | SynWH7803_0244 | -
MNXR5727_i: 2,5-dioxopentanoate:NADP+ 5-oxidoreductase | H2O + NADP(+) + 2,5-dioxopentanoate <-> 2 H(+) + 2-oxoglutarate + NADPH | intracellular | 1.2.1.-, 1.2.1.26, 1.2.1.3 | SynWH7803_0544 | -

Genes: SynWH7803_1301, SynWH7803_0166, SynWH7803_0244, SynWH7803_0544